One subsystem of AGORA2 Enterococcus faecium E1613, a genome-scale metabolic model of Enterococcus faecium E1613, version 2.01: 101 reactions and 7 genes.

reaction | equation | compartment | EC | gene rule | PMID
2-methylpropionyl-ACPmalonyl-[acyl-carrier-protein] C-acyltransferase (decarboxylating) | 2-methylpropionyl-ACP,isobutyryl-ACP + H+ + Malonyl-[acyl-carrier protein] → 4-methyl-3-oxo-pentanoyl-ACP + acyl carrier protein + CO2 | cytosol | 2.3.1.41 | OII_RS08605 and OII_RS08585 | -
4-methyl-3-oxo-pentanoyl-ACPNADP+ oxidoreductase | 4-methyl-3-oxo-pentanoyl-ACP + H+ + NADPH ⇌ 4-methyl-3-hydroxy-pentanoyl-ACP + NADP+ | cytosol | 1.1.1.100 | OII_RS15915 or OII_RS08600 | -
3-methylbutanoyl-ACPmalonyl-[acyl-carrier-protein] C-acyltransferase (decarboxylating) | 3-methylbutanoyl-ACP,isovaleryl-ACP + H+ + Malonyl-[acyl-carrier protein] → 5-methyl-3-oxo-hexanoyl-ACP + acyl carrier protein + CO2 | cytosol | 2.3.1.41 | OII_RS08605 and OII_RS08585 | -
5-methyl-3-oxo-hexanoyl-ACPNADP+ oxidoreductase | 5-methyl-3-oxo-hexanoyl-ACP + H+ + NADPH ⇌ 5-methyl-3-hydroxy-hexanoyl-ACP + NADP+ | cytosol | 1.1.1.100 | OII_RS08600 or OII_RS15915 | -
5-methyl-3-hydroxy-hexanoyl-ACP hydro-lyase | 5-methyl-3-hydroxy-hexanoyl-ACP → 5-methyl-trans-hex-2-enoyl-ACP + H2O | cytosol | 4.2.1.59 | - | -
5-methyl-trans-hex-2-enoyl-ACPNAD+ oxidoreductase (A-specific) | 5-methyl-trans-hex-2-enoyl-ACP + H+ + NADH → 5-methyl-hexanoyl-ACP + NAD+ | cytosol | 1.3.1.9 | OII_RS10300 | -
5-methyl-hexanoyl-ACPmalonyl-[acyl-carrier-protein] C-acyltransferase (decarboxylating) | 5-methyl-hexanoyl-ACP + H+ + Malonyl-[acyl-carrier protein] → 7-methyl-3-oxo-octanoyl-ACP + acyl carrier protein + CO2 | cytosol | 2.3.1.41 | OII_RS08605 and OII_RS08585 | -
7-methyl-3-oxo-octanoyl-ACPNADP+ oxidoreductase | 7-methyl-3-oxo-octanoyl-ACP + H+ + NADPH ⇌ 7-methyl-3-hydroxy-octanoyl-ACP + NADP+ | cytosol | 1.1.1.100 | OII_RS08600 or OII_RS15915 | -
7-methyl-3-hydroxy-octanoyl-ACP hydro-lyase | 7-methyl-3-hydroxy-octanoyl-ACP → 7-methyl-trans-oct-2-enoyl-ACP + H2O | cytosol | 4.2.1.59 | - | -
7-methyl-trans-oct-2-enoyl-ACPNAD+ oxidoreductase (A-specific) | 7-methyl-trans-oct-2-enoyl-ACP + H+ + NADH → 7-methyl-octanoyl-ACP + NAD+ | cytosol | 1.3.1.9 | OII_RS10300 | -
7-methyl-octanoyl-ACPmalonyl-[acyl-carrier-protein] C-acyltransferase (decarboxylating) | 7-methyl-octanoyl-ACP + H+ + Malonyl-[acyl-carrier protein] → 9-methyl-3-oxo-decanoyl-ACP + acyl carrier protein + CO2 | cytosol | 2.3.1.41 | OII_RS08585 and OII_RS08605 | -
9-methyl-3-oxo-decanoyl-ACPNADP+ oxidoreductase | 9-methyl-3-oxo-decanoyl-ACP + H+ + NADPH ⇌ 9-methyl-3-hydroxy-decanoyl-ACP + NADP+ | cytosol | 1.1.1.100 | OII_RS08600 or OII_RS15915 | -
9-methyl-3-hydroxy-decanoyl-ACP hydro-lyase | 9-methyl-3-hydroxy-decanoyl-ACP → 9-methyl-trans-dec-2-enoyl-ACP + H2O | cytosol | 4.2.1.59 | - | -
9-methyl-trans-dec-2-enoyl-ACPNAD+ oxidoreductase (A-specific) | 9-methyl-trans-dec-2-enoyl-ACP + H+ + NADH → 9-methyl-decanoyl-ACP + NAD+ | cytosol | 1.3.1.9 | OII_RS10300 | -
9-methyl-decanoyl-ACPmalonyl-[acyl-carrier-protein] C-acyltransferase (decarboxylating) | 9-methyl-decanoyl-ACP + H+ + Malonyl-[acyl-carrier protein] → 11-methyl-3-oxo-dodecanoyl-ACP + acyl carrier protein + CO2 | cytosol | 2.3.1.41 | OII_RS08585 and OII_RS08605 | -
11-methyl-3-oxo-dodecanoyl-ACPNADP+ oxidoreductase | 11-methyl-3-oxo-dodecanoyl-ACP + H+ + NADPH ⇌ 11-methyl-3-hydroxy-dodecanoyl-ACP + NADP+ | cytosol | 1.1.1.100 | OII_RS15915 or OII_RS08600 | -
11-methyl-3-hydroxy-dodecanoyl-ACP hydro-lyase | 11-methyl-3-hydroxy-dodecanoyl-ACP → 11-methyl-trans-dodec-2-enoyl-ACP + H2O | cytosol | 4.2.1.59 | - | -
11-methyl-trans-dodec-2-enoyl-ACPNAD+ oxidoreductase (A-specific) | 11-methyl-trans-dodec-2-enoyl-ACP + H+ + NADH → 11-methyl-dodecanoyl-ACP + NAD+ | cytosol | 1.3.1.9 | OII_RS10300 | -
11-methyl-dodecanoyl-ACPmalonyl-[acyl-carrier-protein] C-acyltransferase (decarboxylating) | 11-methyl-dodecanoyl-ACP + H+ + Malonyl-[acyl-carrier protein] → 13-methyl-3-oxo-tetra-decanoyl-ACP + acyl carrier protein + CO2 | cytosol | 2.3.1.41 | OII_RS08605 and OII_RS08585 | -
13-methyl-3-oxo-tetra-decanoyl-ACPNADP+ oxidoreductase | 13-methyl-3-oxo-tetra-decanoyl-ACP + H+ + NADPH ⇌ 13-methyl-3-hydroxy-tetra-decanoyl-ACP + NADP+ | cytosol | 1.1.1.100 | OII_RS15915 or OII_RS08600 | -
13-methyl-3-hydroxy-tetra-decanoyl-ACP hydro-lyase | 13-methyl-3-hydroxy-tetra-decanoyl-ACP → 13-methyl-trans-tetra-dec-2-enoyl-ACP + H2O | cytosol | 4.2.1.59 | - | -
13-methyl-trans-tetra-dec-2-enoyl-ACPNAD+ oxidoreductase (A-specific) | 13-methyl-trans-tetra-dec-2-enoyl-ACP + H+ + NADH → 13-methyl-tetra-decanoyl-ACP + NAD+ | cytosol | 1.3.1.9 | OII_RS10300 | -
13-methyl-tetra-decanoyl-ACPmalonyl-[acyl-carrier-protein] C-acyltransferase (decarboxylating) | 13-methyl-tetra-decanoyl-ACP + H+ + Malonyl-[acyl-carrier protein] → 15-methyl-3-oxo-hexa-decanoyl-ACP + acyl carrier protein + CO2 | cytosol | 2.3.1.41 | OII_RS08585 and OII_RS08605 | -
15-methyl-3-oxo-hexa-decanoyl-ACPNADP+ oxidoreductase | 15-methyl-3-oxo-hexa-decanoyl-ACP + H+ + NADPH ⇌ 15-methyl-3-hydroxy-hexa-decanoyl-ACP + NADP+ | cytosol | 1.1.1.100 | OII_RS15915 or OII_RS08600 | -
15-methyl-3-hydroxy-hexa-decanoyl-ACP hydro-lyase | 15-methyl-3-hydroxy-hexa-decanoyl-ACP → 15-methyl-trans-hexa-dec-2-enoyl-ACP + H2O | cytosol | 4.2.1.59 | - | -
15-methyl-trans-hexa-dec-2-enoyl-ACPNAD+ oxidoreductase (A-specific) | 15-methyl-trans-hexa-dec-2-enoyl-ACP + H+ + NADH → 15-methyl-hexa-decanoyl-ACP + NAD+ | cytosol | 1.3.1.9 | OII_RS10300 | -
4-methyl-3-oxo-hexanoyl-ACPmalonyl-[acyl-carrier-protein] C-acyltransferase (decarboxylating) | 2-methylbutanoyl-ACP,2-methylbutyryl-ACP + H+ + Malonyl-[acyl-carrier protein] → 4-methyl-3-oxo-hexanoyl-ACP + acyl carrier protein + CO2 | cytosol | 2.3.1.41 | OII_RS08585 and OII_RS08605 | -
4-methyl-3-oxo-hexanoyl-ACPNADP+ oxidoreductase | 4-methyl-3-oxo-hexanoyl-ACP + H+ + NADPH ⇌ 4-methyl-3-hydroxy-hexanoyl-ACP + NADP+ | cytosol | 1.1.1.100 | OII_RS15915 or OII_RS08600 | -
4-methyl-3-hydroxy-hexanoyl-ACP hydro-lyase | 4-methyl-3-hydroxy-hexanoyl-ACP → 4-methyl-trans-hex-2-enoyl-ACP + H2O | cytosol | 4.2.1.59 | - | -
4-methyl-trans-hex-2-enoyl-ACPNAD+ oxidoreductase (A-specific) | 4-methyl-trans-hex-2-enoyl-ACP + H+ + NADH → 4-methyl-hexanoyl-ACP + NAD+ | cytosol | 1.3.1.9 | OII_RS10300 | -
4-methyl-hexanoyl-ACPmalonyl-[acyl-carrier-protein] C-acyltransferase (decarboxylating) | 4-methyl-hexanoyl-ACP + H+ + Malonyl-[acyl-carrier protein] → 6-methyl-3-oxo-octanoyl-ACP + acyl carrier protein + CO2 | cytosol | 2.3.1.41 | OII_RS08585 and OII_RS08605 | -
6-methyl-3-oxo-octanoyl-ACPNADP+ oxidoreductase | 6-methyl-3-oxo-octanoyl-ACP + H+ + NADPH ⇌ 6-methyl-3-hydroxy-octanoyl-ACP + NADP+ | cytosol | 1.1.1.100 | OII_RS08600 or OII_RS15915 | -
6-methyl-3-hydroxy-octanoyl-ACP hydro-lyase | 6-methyl-3-hydroxy-octanoyl-ACP → 6-methyl-trans-oct-2-enoyl-ACP + H2O | cytosol | 4.2.1.59 | - | -
6-methyl-trans-oct-2-enoyl-ACPNAD+ oxidoreductase (A-specific) | 6-methyl-trans-oct-2-enoyl-ACP + H+ + NADH → 6-methyl-octanoyl-ACP + NAD+ | cytosol | 1.3.1.9 | OII_RS10300 | -
6-methyl-octanoyl-ACPmalonyl-[acyl-carrier-protein] C-acyltransferase (decarboxylating) | 6-methyl-octanoyl-ACP + H+ + Malonyl-[acyl-carrier protein] → 8-methyl-3-oxo-decanoyl-ACP + acyl carrier protein + CO2 | cytosol | 2.3.1.41 | OII_RS08605 and OII_RS08585 | -
8-methyl-3-oxo-decanoyl-ACPNADP+ oxidoreductase | 8-methyl-3-oxo-decanoyl-ACP + H+ + NADPH ⇌ 8-methyl-3-hydroxy-decanoyl-ACP + NADP+ | cytosol | 1.1.1.100 | OII_RS08600 or OII_RS15915 | -
8-methyl-3-hydroxy-decanoyl-ACP hydro-lyase | 8-methyl-3-hydroxy-decanoyl-ACP → 8-methyl-trans-dec-2-enoyl-ACP + H2O | cytosol | 4.2.1.59 | - | -
8-methyl-trans-dec-2-enoyl-ACPNAD+ oxidoreductase (A-specific) | 8-methyl-trans-dec-2-enoyl-ACP + H+ + NADH → 8-methyl-decanoyl-ACP + NAD+ | cytosol | 1.3.1.9 | OII_RS10300 | -
8-methyl-decanoyl-ACPmalonyl-[acyl-carrier-protein] C-acyltransferase (decarboxylating) | 8-methyl-decanoyl-ACP + H+ + Malonyl-[acyl-carrier protein] → 10-methyl-3-oxo-dodecanoyl-ACP + acyl carrier protein + CO2 | cytosol | 2.3.1.41 | OII_RS08605 and OII_RS08585 | -
10-methyl-3-oxo-dodecanoyl-ACPNADP+ oxidoreductase | 10-methyl-3-oxo-dodecanoyl-ACP + H+ + NADPH ⇌ 10-methyl-3-hydroxy-dodecanoyl-ACP + NADP+ | cytosol | 1.1.1.100 | OII_RS15915 or OII_RS08600 | -
10-methyl-3-hydroxy-dodecanoyl-ACP hydro-lyase | 10-methyl-3-hydroxy-dodecanoyl-ACP → 10-methyl-trans-dodec-2-enoyl-ACP + H2O | cytosol | 4.2.1.59 | - | -
10-methyl-trans-dodec-2-enoyl-ACPNAD+ oxidoreductase (A-specific) | 10-methyl-trans-dodec-2-enoyl-ACP + H+ + NADH → 10-methyl-dodecanoyl-ACP + NAD+ | cytosol | 1.3.1.9 | OII_RS10300 | -
10-methyl-dodecanoyl-ACPmalonyl-[acyl-carrier-protein] C-acyltransferase (decarboxylating) | 10-methyl-dodecanoyl-ACP + H+ + Malonyl-[acyl-carrier protein] → 12-methyl-3-oxo-tetra-decanoyl-ACP + acyl carrier protein + CO2 | cytosol | 2.3.1.41 | OII_RS08585 and OII_RS08605 | -
12-methyl-3-oxo-tetra-decanoyl-ACPNADP+ oxidoreductase | 12-methyl-3-oxo-tetra-decanoyl-ACP + H+ + NADPH ⇌ 12-methyl-3-hydroxy-tetra-decanoyl-ACP + NADP+ | cytosol | 1.1.1.100 | OII_RS15915 or OII_RS08600 | -
12-methyl-3-hydroxy-tetra-decanoyl-ACP hydro-lyase | 12-methyl-3-hydroxy-tetra-decanoyl-ACP → 12-methyl-trans-tetra-dec-2-enoyl-ACP + H2O | cytosol | 4.2.1.59 | - | -
12-methyl-trans-tetra-dec-2-enoyl-ACPNAD+ oxidoreductase (A-specific) | 12-methyl-trans-tetra-dec-2-enoyl-ACP + H+ + NADH → 12-methyl-tetra-decanoyl-ACP + NAD+ | cytosol | 1.3.1.9 | OII_RS10300 | -
12-methyl-tetra-decanoyl-ACPmalonyl-[acyl-carrier-protein] C-acyltransferase (decarboxylating) | 12-methyl-tetra-decanoyl-ACP + H+ + Malonyl-[acyl-carrier protein] → 14-methyl-3-oxo-hexa-decanoyl-ACP + acyl carrier protein + CO2 | cytosol | 2.3.1.41 | OII_RS08585 and OII_RS08605 | -
14-methyl-3-oxo-hexa-decanoyl-ACPNADP+ oxidoreductase | 14-methyl-3-oxo-hexa-decanoyl-ACP + H+ + NADPH ⇌ 14-methyl-3-hydroxy-hexa-decanoyl-ACP + NADP+ | cytosol | 1.1.1.100 | OII_RS08600 or OII_RS15915 | -
14-methyl-3-hydroxy-hexa-decanoyl-ACP hydro-lyase | 14-methyl-3-hydroxy-hexa-decanoyl-ACP → 14-methyl-trans-hexa-dec-2-enoyl-ACP + H2O | cytosol | 4.2.1.59 | - | -
14-methyl-trans-hexa-dec-2-enoyl-ACPNAD+ oxidoreductase (A-specific) | 14-methyl-trans-hexa-dec-2-enoyl-ACP + H+ + NADH → 14-methyl-hexa-decanoyl-ACP + NAD+ | cytosol | 1.3.1.9 | OII_RS10300 | -
enoyl-[acyl-carrier-protein] reductase (NADH) (n-C10:0) | H+ + NADH + trans-Dec-2-enoyl-[acyl-carrier protein] → Decanoyl-ACP (n-C10:0ACP) + NAD+ | cytosol | 1.3.1.9 | OII_RS10300 | -
3-oxoacyl-[acyl-carrier-protein] synthase (n-C12:0) | Decanoyl-ACP (n-C10:0ACP) + H+ + Malonyl-[acyl-carrier protein] → 3-Oxododecanoyl-[acyl-carrier protein] + acyl carrier protein + CO2 | cytosol | 2.3.1.41 | OII_RS08585 and OII_RS08605 | -
3-oxoacyl-[acyl-carrier-protein] reductase (n-C12:0) | 3-Oxododecanoyl-[acyl-carrier protein] + H+ + NADPH ⇌ (R)-3-Hydroxydodecanoyl-[acyl-carrier protein] + NADP+ | cytosol | 1.1.1.100 | OII_RS15915 or OII_RS08600 | -
10-methyl-trans-undec-2-enoyl-ACPNAD+ oxidoreductase (A-specific) | 10-methyl-trans-undec-2-enoyl-ACP + H+ + NADH → 10-methyl-undecanoyl-ACP + NAD+ | cytosol | 1.3.1.9 | OII_RS10300 | -
10-methyl-undecanoyl-ACPmalonyl-[acyl-carrier-protein] C-acyltransferase (decarboxylating) | 10-methyl-undecanoyl-ACP + H+ + Malonyl-[acyl-carrier protein] → 12-methyl-3-oxo-tridecanoyl-ACP + acyl carrier protein + CO2 | cytosol | 2.3.1.41 | OII_RS08605 and OII_RS08585 | -
12-methyl-3-oxo-tridecanoyl-ACPNADP+ oxidoreductase | 12-methyl-3-oxo-tridecanoyl-ACP + H+ + NADPH ⇌ 12-methyl-3-hydroxy-tridecanoyl-ACP + NADP+ | cytosol | 1.1.1.100 | OII_RS15915 or OII_RS08600 | -
enoyl-[acyl-carrier-protein] reductase (NADH) (n-C12:0) | H+ + NADH + trans-Dodec-2-enoyl-[acyl-carrier protein] → Dodecanoyl-ACP (n-C12:0ACP) + NAD+ | cytosol | 1.3.1.9 | OII_RS10300 | -
3-oxoacyl-[acyl-carrier-protein] synthase (n-C14:0) | Dodecanoyl-ACP (n-C12:0ACP) + H+ + Malonyl-[acyl-carrier protein] → 3-Oxotetradecanoyl-[acyl-carrier protein] + acyl carrier protein + CO2 | cytosol | 2.3.1.41 | OII_RS08605 and OII_RS08585 | -
3-oxoacyl-[acyl-carrier-protein] reductase (n-C14:0) | 3-Oxotetradecanoyl-[acyl-carrier protein] + H+ + NADPH ⇌ (R)-3-Hydroxytetradecanoyl-[acyl-carrier protein] + NADP+ | cytosol | 1.1.1.100 | OII_RS15915 or OII_RS08600 | -
12-methyl-trans-tridec-2-enoyl-ACPNAD+ oxidoreductase (A-specific) | 12-methyl-trans-tridec-2-enoyl-ACP + H+ + NADH → 12-methyl-tridecanoyl-ACP + NAD+ | cytosol | 1.3.1.9 | OII_RS10300 | -
12-methyl-tridecanoyl-ACPmalonyl-[acyl-carrier-protein] C-acyltransferase (decarboxylating) | 12-methyl-tridecanoyl-ACP + H+ + Malonyl-[acyl-carrier protein] → 14-methyl-3-oxo-pentadecanoyl-ACP + acyl carrier protein + CO2 | cytosol | 2.3.1.41 | OII_RS08585 and OII_RS08605 | -
14-methyl-3-oxo-pentadecanoyl-ACPNADP+ oxidoreductase | 14-methyl-3-oxo-pentadecanoyl-ACP + H+ + NADPH ⇌ 14-methyl-3-hydroxy-pentadecanoyl-ACP + NADP+ | cytosol | 1.1.1.100 | OII_RS08600 or OII_RS15915 | -
enoyl-[acyl-carrier-protein] reductase (NADH) (n-C14:0) | H+ + NADH + trans-Tetradec-2-enoyl-[acyl-carrier protein] → Myristoyl-ACP (n-C14:0ACP) + NAD+ | cytosol | 1.3.1.9 | OII_RS10300 | -
3-oxoacyl-[acyl-carrier-protein] synthase (n-C16:0) | H+ + Malonyl-[acyl-carrier protein] + Myristoyl-ACP (n-C14:0ACP) → 3-Oxohexadecanoyl-[acyl-carrier protein] + acyl carrier protein + CO2 | cytosol | 2.3.1.41 | OII_RS08585 and OII_RS08605 | -
3-oxoacyl-[acyl-carrier-protein] reductase (n-C16:0) | 3-Oxohexadecanoyl-[acyl-carrier protein] + H+ + NADPH ⇌ R-3-hydroxypalmitoyl-[acyl-carrier protein] + NADP+ | cytosol | 1.1.1.100 | OII_RS08600 or OII_RS15915 | -
14-methyl-trans-pentadec-2-enoyl-ACPNAD+ oxidoreductase (A-specific) | 14-methyl-trans-pentadec-2-enoyl-ACP + H+ + NADH → 14-methyl-pentadecanoyl-ACP + NAD+ | cytosol | 1.3.1.9 | OII_RS10300 | -
enoyl-[acyl-carrier-protein] reductase (NADH) (n-C16:0) | H+ + NADH + trans-Hexadec-2-enoyl-[acyl-carrier protein] → NAD+ + Palmitoyl-ACP (n-C16:0ACP) | cytosol | 1.3.1.9 | OII_RS10300 | -
3-oxoacyl-[acyl-carrier-protein] synthase (n-C18:0) | H+ + Malonyl-[acyl-carrier protein] + Palmitoyl-ACP (n-C16:0ACP) → 3-Oxooctadecanoyl-[acyl-carrier protein] + acyl carrier protein + CO2 | cytosol | 2.3.1.41 | OII_RS08585 and OII_RS08605 | -
3-oxoacyl-[acyl-carrier-protein] reductase (n-C18:0) | 3-Oxooctadecanoyl-[acyl-carrier protein] + H+ + NADPH ⇌ (R)-3-Hydroxyoctadecanoyl-[acyl-carrier protein] + NADP+ | cytosol | 1.1.1.100 | OII_RS08600 or OII_RS15915 | -
enoyl-[acyl-carrier-protein] reductase (NADH) (n-C18:0) | H+ + NADH + trans-octadec-2-enoyl-[acyl-carrier protein] → NAD+ + Octadecanoyl-ACP (n-C18:0ACP) | cytosol | 1.3.1.9 | OII_RS10300 | -
enoyl-[acyl-carrier-protein] reductase (NADH) (n-C4:0) | But-2-enoyl-[acyl-carrier protein] + H+ + NADH → Butyryl-ACP (n-C4:0ACP) + NAD+ | cytosol | 1.3.1.9 | OII_RS10300 | -
3-oxoacyl-[acyl-carrier-protein] synthase (n-C6:0) | Butyryl-ACP (n-C4:0ACP) + H+ + Malonyl-[acyl-carrier protein] → 3-Oxohexanoyl-[acyl-carrier protein] + acyl carrier protein + CO2 | cytosol | 2.3.1.41 | OII_RS08605 and OII_RS08585 | -
3-oxoacyl-[acyl-carrier-protein] reductase (n-C6:0) | 3-Oxohexanoyl-[acyl-carrier protein] + H+ + NADPH ⇌ (R)-3-Hydroxyhexanoyl-[acyl-carrier protein] + NADP+ | cytosol | 1.1.1.100 | OII_RS15915 or OII_RS08600 | -
4-methyl-trans-pent-2-enoyl-ACPNAD+ oxidoreductase (A-specific) | 4-methyl-trans-pent-2-enoyl-ACP + H+ + NADH → 4-methyl-pentanoyl-ACP + NAD+ | cytosol | 1.3.1.9 | OII_RS10300 | -
4-methyl-pentanoyl-ACPmalonyl-[acyl-carrier-protein] C-acyltransferase (decarboxylating) | 4-methyl-pentanoyl-ACP + H+ + Malonyl-[acyl-carrier protein] → 6-methyl-3-oxo-heptanoyl-ACP + acyl carrier protein + CO2 | cytosol | 2.3.1.41 | OII_RS08605 and OII_RS08585 | -
6-methyl-3-oxo-heptanoyl-ACPNADP+ oxidoreductase | 6-methyl-3-oxo-heptanoyl-ACP + H+ + NADPH ⇌ 6-methyl-3-hydroxy-heptanoyl-ACP + NADP+ | cytosol | 1.1.1.100 | OII_RS08600 or OII_RS15915 | -
enoyl-[acyl-carrier-protein] reductase (NADH) (n-C6:0) | H+ + NADH + trans-Hex-2-enoyl-[acyl-carrier protein] → Hexanoyl-ACP (n-C6:0ACP) + NAD+ | cytosol | 1.3.1.9 | OII_RS10300 | -
3-oxoacyl-[acyl-carrier-protein] synthase (n-C8:0) | H+ + Hexanoyl-ACP (n-C6:0ACP) + Malonyl-[acyl-carrier protein] → 3-Oxooctanoyl-[acyl-carrier protein] + acyl carrier protein + CO2 | cytosol | 2.3.1.41 | OII_RS08585 and OII_RS08605 | -
3-oxoacyl-[acyl-carrier-protein] reductase (n-C8:0) | 3-Oxooctanoyl-[acyl-carrier protein] + H+ + NADPH ⇌ (R)-3-Hydroxyoctanoyl-[acyl-carrier protein] + NADP+ | cytosol | 1.1.1.100 | OII_RS15915 or OII_RS08600 | -
6-methyl-trans-hept-2-enoyl-ACPNAD+ oxidoreductase (A-specific) | 6-methyl-trans-hept-2-enoyl-ACP + H+ + NADH → 6-methyl-heptanoyl-ACP + NAD+ | cytosol | 1.3.1.9 | OII_RS10300 | -
6-methyl-heptanoyl-ACPmalonyl-[acyl-carrier-protein] C-acyltransferase (decarboxylating) | 6-methyl-heptanoyl-ACP + H+ + Malonyl-[acyl-carrier protein] → 8-methyl-3-oxo-nonanoyl-ACP + acyl carrier protein + CO2 | cytosol | 2.3.1.41 | OII_RS08585 and OII_RS08605 | -
8-methyl-3-oxo-nonanoyl-ACPNADP+ oxidoreductase | 8-methyl-3-oxo-nonanoyl-ACP + H+ + NADPH ⇌ 8-methyl-3-hydroxy-nonanoyl-ACP + NADP+ | cytosol | 1.1.1.100 | OII_RS15915 or OII_RS08600 | -
enoyl-[acyl-carrier-protein] reductase (NADH) (n-C8:0) | H+ + NADH + trans-Oct-2-enoyl-[acyl-carrier protein] → NAD+ + Octanoyl-ACP (n-C8:0ACP) | cytosol | 1.3.1.9 | OII_RS10300 | -
3-oxoacyl-[acyl-carrier-protein] synthase (n-C10:0) | H+ + Malonyl-[acyl-carrier protein] + Octanoyl-ACP (n-C8:0ACP) → 3-Oxodecanoyl-[acyl-carrier protein] + acyl carrier protein + CO2 | cytosol | 2.3.1.41 | OII_RS08605 and OII_RS08585 | -
3-oxoacyl-[acyl-carrier-protein] reductase (n-C10:0) | 3-Oxodecanoyl-[acyl-carrier protein] + H+ + NADPH ⇌ (R)-3-Hydroxydecanoyl-[acyl-carrier protein] + NADP+ | cytosol | 1.1.1.100 | OII_RS08600 or OII_RS15915 | -
8-methyl-trans-non-2-enoyl-ACPNAD+ oxidoreductase (A-specific) | 8-methyl-trans-non-2-enoyl-ACP + H+ + NADH → 8-methyl-nonanoyl-ACP + NAD+ | cytosol | 1.3.1.9 | OII_RS10300 | -
8-methyl-nonanoyl-ACPmalonyl-[acyl-carrier-protein] C-acyltransferase (decarboxylating) | 8-methyl-nonanoyl-ACP + H+ + Malonyl-[acyl-carrier protein] → 10-methyl-3-oxo-undecanoyl-ACP + acyl carrier protein + CO2 | cytosol | 2.3.1.41 | OII_RS08605 and OII_RS08585 | -
10-methyl-3-oxo-undecanoyl-ACPNADP+ oxidoreductase | 10-methyl-3-oxo-undecanoyl-ACP + H+ + NADPH ⇌ 10-methyl-3-hydroxy-undecanoyl-ACP + NADP+ | cytosol | 1.1.1.100 | OII_RS15915 or OII_RS08600 | -
Fatty-Acid- Coenzyme A Ligase (Tetradecanoate) | ATP + CoA + tetradecanoate (n-C14:0) → AMP + Diphosphate + Tetradecanoyl-CoA (n-C14:0CoA) | cytosol | 6.2.1.3 | OII_RS20615 or OII_RS20610 | -
C160 Fatty Acid Activation | ATP + CoA + Hexadecanoate (n-C16:0) → AMP + Palmitoyl-CoA (n-C16:0CoA) + Diphosphate | cytosol | 6.2.1.3 | OII_RS20615 or OII_RS20610 | -
Fatty-Acid- Coenzyme A Ligase (Hexadecenoate) | ATP + CoA + Hexadecenoate (n-C16:1) ⇌ AMP + Hexadecenoyl-CoA (n-C16:1CoA) + Diphosphate | cytosol | - | OII_RS20610 or OII_RS20615 | -
C180 Fatty Acid Activation | ATP + CoA + octadecanoate (n-C18:0) → AMP + Diphosphate + Stearoyl-CoA (n-C18:0CoA) | cytosol | 6.2.1.3 | OII_RS20615 or OII_RS20610 | -
C181 Fatty Acid Activation | ATP + CoA + octadecenoate (n-C18:1) → AMP + Octadecenoyl-CoA (n-C18:1CoA) + Diphosphate | cytosol | 6.2.1.3 | OII_RS20615 or OII_RS20610 | -
fatty-acid--CoA ligase (ANTEISO15) | ATP + CoA + Fatty acid (Anteiso-C15:0) ⇌ fa4coa,Anteiso-C15:0 CoA Anteisopentadecanoyl-CoA + AMP + Diphosphate | cytosol | 6.2.1.3 | OII_RS20615 or OII_RS20610 | -
fatty-acid--CoA ligase (ANTEISO17) | ATP + CoA + Fatty acid (Anteiso-C17:0) ⇌ fa12coa,Anteiso-C17:0 CoA Anteisoheptadecanoyl-CoA + AMP + Diphosphate | cytosol | 6.2.1.3 | OII_RS20610 or OII_RS20615 | -
fatty-acid--CoA ligase (ISO14) | ATP + CoA + Fatty acid (Iso-C14:0) ⇌ AMP + fa1coa,Iso-C14:0 CoA Isotetradecanoyl-CoA + Diphosphate | cytosol | 6.2.1.3 | OII_RS20610 or OII_RS20615 | -
fatty-acid--CoA ligase (ISO15) | ATP + CoA + Fatty acid (Iso-C15:0) ⇌ AMP + fa3coa,Iso-C15:0 CoA Isopentadecanoyl-CoA + Diphosphate | cytosol | 6.2.1.3 | OII_RS20610 or OII_RS20615 | -
fatty-acid--CoA ligase (ISO16) | ATP + CoA + Fatty acid (iso-C16:0) ⇌ AMP + fa6coa,Iso-C16:0 CoA Isohexadecanoyl-CoA + Diphosphate | cytosol | 6.2.1.3 | OII_RS20610 or OII_RS20615 | -
fatty-acid--CoA ligase (ISO17) | ATP + CoA + Fatty acid (Iso-C17:0) ⇌ AMP + fa11coa, Iso-C17:0 CoA Isoheptadecanoyl-CoA + Diphosphate | cytosol | 6.2.1.3 | OII_RS20615 or OII_RS20610 | -
beta-ketoacyl-ACP synthase | Acetyl-ACP + H+ + Malonyl-[acyl-carrier protein] → acyl carrier protein + Acetoacetyl-ACP + CO2 | cytosol | 2.3.1.41 | OII_RS08585 and OII_RS08605 | -
3-oxoacyl-[acyl-carrier-protein] reductase (n-C4:0) | Acetoacetyl-ACP + H+ + NADPH ⇌ (3R)-3-Hydroxyacyl-[acyl-carrier protein] + NADP+ | cytosol | 1.1.1.100 | OII_RS08600 or OII_RS15915 | -

Genes: OII_RS08600, OII_RS15915, OII_RS08605, OII_RS08585, OII_RS10300, OII_RS20615, OII_RS20610

Subsystem: Fatty acid synthesis